KBase model GCF_001641285.1: Sulfur metabolism
Organism: Dyella thiooxydans
3 reactions and 3 genes.
The model file names no subsystems; reactions are grouped by the subsystem or pathway that their identifiers have in BiGG, VMH, KEGG or MetaCyc, so a group may be only a fragment of its pathway.

- APS + trdrd => AMP + H+ + Sulfite + trdox in the cytosol. AMP,sulfite:thioredoxin-disulfide oxidoreductase(adenosine-5'-phosphosulfate-forming) (EC 1.8.4.10), encoded by ATSB10_RS02940. KEGG R07176.
- 3 H2O + 3 NADP + H2S <=> 3 NADPH + 3 H+ + Sulfite in the cytosol. hydrogen-sulfide:NADP+ oxidoreductase (EC 1.8.1.2, 1.8.2.2), encoded by ATSB10_RS02935 and ATSB10_RS02930. KEGG R00858.
- 3-phosphoadenylylsulfate + trdrd => Adenosine 3-5-bisphosphate + H+ + Sulfite + trdox in the cytosol. adenosine 3',5'-bisphosphate,sulfite:oxidized-thioredoxin oxidoreductase (3'-phosphoadenosine-5'-phosphosulfate -forming) (EC 1.8.4.8), encoded by ATSB10_RS02940. KEGG R02021.